One subsystem of 1906168.0 (lanl/friendlyNets), a genome-scale metabolic model of Candidatus Gastranaerophilales bacterium MH_37: 3 reactions.
The model file names no subsystems; reactions are grouped by the subsystem or pathway that their identifiers have in BiGG, VMH, KEGG or MetaCyc, so a group may be only a fragment of its pathway.

- H2O + GTP → PPi + Formate + 2 H+ + (4R)-4-[(S)-(2-amino-4-oxo-3,4,7,8-tetrahydropteridin-6-yl)(hydroxy)methyl]-1,3,2-dioxaphospholan-2-olate 2-oxide in the cytosol. GTP cyclohydrolase IV (EC 3.5.4.39), no gene assigned.
- (4R)-4-[(S)-(2-amino-4-oxo-3,4,7,8-tetrahydropteridin-6-yl)(hydroxy)methyl]-1,3,2-dioxaphospholan-2-olate 2-oxide + H2O → (1S,2R)-1-(2-amino-4-oxo-3,4,7,8-tetrahydropteridin-6-yl)-1,3-dihydroxypropan-2-yl phosphate + H+ in the cytosol. 7,8-dihydroneopterin 2',3'-cyclic phosphate 2'-phosphodiesterase, no gene assigned.
- H2O + (1S,2R)-1-(2-amino-4-oxo-3,4,7,8-tetrahydropteridin-6-yl)-1,3-dihydroxypropan-2-yl phosphate → Phosphate + Dihydroneopterin in the cytosol. RXN-12358 (EC 3.6.1.-), no gene assigned.

Subsystem: 6-hydroxymethyl-dihydropterin diphosphate biosynthesis II (Methanocaldococcus)